Nicotinate and nicotinamide metabolism in Lactobacillus buchneri (strain NRRL B-30929)
Subsystem of Path2Models BMID000000141362, a genome-scale metabolic model of Lactobacillus buchneri (strain NRRL B-30929). It holds 19 reactions and 17 genes.
The model assigns no subsystems; reactions are grouped by the KEGG pathway of their KEGG reaction, so a group may be only a fragment of its pathway. Arrows are two-way because the pipeline did not curate directions.

1. L-aspartate:oxygen oxidoreductase (MNXR55085_i), EC 1.4.3.16
   H(+) + hydrogen peroxide + Iminoaspartate <-> dioxygen + L-aspartate(1-)  (intracellular)

2. glycerone phosphate:iminosuccinate alkyltransferase (cyclizing) (MNXR55871_i), EC 2.5.1.72
   Iminoaspartate + glycerone phosphate <-> 2 H2O + quinolinate(2-) + phosphate  (intracellular)

3. Nicotinate-nucleotide:pyrophosphate phosphoribosyltransferase (carboxylating) (MNXR55770_i), EC 2.4.2.19
   2 H(+) + 5-phosphoribosyl diphosphate + quinolinate(2-) <-> diphosphate(3-) + CO(2) + nicotinate beta-D-ribonucleotide  (intracellular)

4. ATP:nicotinamide-nucleotide adenylyltransferase (MNXR3836_i), EC 2.7.7.1, 2.7.7.18
   H(+) + nicotinate beta-D-ribonucleotide + ATP <-> diphosphate(3-) + deamido-NAD(2-)  (intracellular)
   Genes: Lbuc_1204 or MetaCyc_GJNY_1254_MONOMER

5. deamido-NAD+:ammonia ligase (AMP-forming) (MNXR3769_i), EC 6.3.1.5, 6.3.5.1
   H(+) + diphosphate(3-) + AMP + NAD(+) <-> NH4(+) + ATP + deamido-NAD(2-)  (intracellular)
   Genes: Lbuc_1493 or MetaCyc_GJNY_1550_MONOMER

6. Deamido-NAD+:L-glutamine amido-ligase (AMP-forming) (MNXR33034_i), EC 6.3.1.5, 6.3.5.1
   H2O + ATP + deamido-NAD(2-) + L-glutamine zwitterion <-> H(+) + diphosphate(3-) + AMP + NAD(+) + L-glutamate  (intracellular)
   Genes: Lbuc_1493 or MetaCyc_GJNY_1550_MONOMER

7. ATP:nicotinamide-nucleotide adenylyltransferase (MNXR3827_i), EC 2.7.7.1, 2.7.7.18
   H(+) + ATP + beta-nicotinamide D-ribonucleotide <-> diphosphate(3-) + NAD(+)  (intracellular)
   Genes: Lbuc_1204

8. ATP:NAD+ 2'-phosphotransferase (MNXR3759_i), EC 2.7.1.23
   H(+) + NADP(+) + ADP <-> ATP + NAD(+)  (intracellular)
   Genes: Lbuc_0679 or Lbuc_1845 or Lbuc_1846 or Lbuc_1847 or MetaCyc_GJNY_706_MONOMER

9. NADPH:NAD+ oxidoreductase (MNXR3771_i), EC 1.6.1.1, 1.6.1.2
   NADPH + NAD(+) <-> NADH(2-) + NADP(+)  (intracellular)
   Genes: Lbuc_1845 or Lbuc_1846 or Lbuc_1847 or Lbuc_0679 or MetaCyc_GJNY_1921_MONOMER or MetaCyc_GJNY_1923_MONOMER

10. NADP+ 2'-phosphohydrolase (MNXR3767_i), EC 3.1.3.-
   H2O + NADP(+) <-> NAD(+) + phosphate  (intracellular)

11. NAD nucleosidase, mitochondrial (MNXR3760_i), EC 3.2.2.5, 3.2.2.6, 3.5.1.-
   H2O + NAD(+) <-> H(+) + nicotinamide + ADP-D-ribose  (intracellular)

12. N-ribosylnicotinamide ribohydrolase (MNXR56074_i), EC 3.2.2.1, 3.2.2.3
   H(+) + nicotinamide + beta-D-ribose <-> beta-nicotinamide D-riboside + H2O  (intracellular)
   Genes: Lbuc_0486

13. N-Ribosylnicotinamide:orthophosphate ribosyltransferase (MNXR4360_i), EC 2.4.2.1
   H(+) + nicotinamide + alpha-D-ribose 1-phosphate(2-) <-> beta-nicotinamide D-riboside + phosphate  (intracellular)
   Genes: Lbuc_1676

14. Nicotinamide amidohydrolase (MNXR3835_i), EC 3.5.1.19
   H2O + nicotinamide <-> NH4(+) + nicotinate  (intracellular)

15. Nicotinate D-ribonucleoside:orthophosphate ribosyltransferase (MNXR3856_i), EC 2.4.2.1
   H(+) + nicotinate + alpha-D-ribose 1-phosphate(2-) <-> beta-D-ribosylnicotinate + phosphate  (intracellular)
   Genes: Lbuc_1676

16. Nicotinate D-ribonucleotide:diphosphate phosphoribosyltransferase (MNXR55749_i), EC 2.4.2.11
   H(+) + nicotinate + 5-phosphoribosyl diphosphate <-> diphosphate(3-) + nicotinate beta-D-ribonucleotide  (intracellular)
   Genes: Lbuc_0597 or Lbuc_1494 or MetaCyc_GJNY_600_MONOMER or MetaCyc_GJNY_1551_MONOMER

17. Nicotinamide-D-ribonucleotide amidohydrolase (MNXR3828_i), EC 3.5.1.42
   H2O + beta-nicotinamide D-ribonucleotide <-> NH4(+) + nicotinate beta-D-ribonucleotide  (intracellular)

18. Nicotinamide D-ribonucleotide phosphoribohydrolase (MNXR55768_i), EC 3.2.2.14
   H2O + beta-nicotinamide D-ribonucleotide <-> H(+) + nicotinamide + D-ribose 5-phosphate  (intracellular)

19. NAD+ phosphohydrolase (MNXR3745_i), EC 3.6.1.22, 3.6.1.9, 6.5.1.2
   H2O + NAD(+) <-> 2 H(+) + AMP + beta-nicotinamide D-ribonucleotide  (intracellular)

Genes: Lbuc_1676, Lbuc_1204, MetaCyc_GJNY_1254_MONOMER, Lbuc_1493, MetaCyc_GJNY_1550_MONOMER, Lbuc_0597, Lbuc_1494, MetaCyc_GJNY_600_MONOMER, MetaCyc_GJNY_1551_MONOMER, Lbuc_0486, Lbuc_0679, Lbuc_1845, Lbuc_1846, Lbuc_1847, MetaCyc_GJNY_706_MONOMER, MetaCyc_GJNY_1921_MONOMER, MetaCyc_GJNY_1923_MONOMER